Gut microbiome atlas model msp_0985: Pyrimidine metabolism
Organism: [Mycoplasma] sp. CAG:472 (metagenomic species pangenome msp_0985)
33 reactions.
The model file names no subsystems; reactions are grouped by the subsystem or pathway that their identifiers have in BiGG, VMH, KEGG or MetaCyc, so a group may be only a fragment of its pathway.

1. Cytidine-5'-monophosphate phosphoribo(deoxyribo)hydrolase (rxn00362), EC 3.2.2.10
   H2O + CMP ⇌ ribose-5-phosphate + Cytosine  (cytosol)

2. UTP:ammonia ligase(ADP-forming) (rxn00410), EC 6.3.4.2
   ATP + NH3 + UTP ⇌ ADP + Phosphate + CTP + 2 H+  (cytosol)

3. UTP:ammonia ligase(ADP-forming) (rxn00412), EC 6.3.4.2
   H2O + ATP + L-Glutamine + UTP → ADP + Phosphate + L-Glutamate + CTP + 2 H+  (cytosol)

4. Carbon-dioxide:L-glutamine amido-ligase (ADP-forming, (rxn00414), EC 6.3.5.5
   H2O + 2 ATP + L-Glutamine + H2CO3 → 2 ADP + Phosphate + L-Glutamate + H+ + Carbamoylphosphate  (cytosol)

5. Carbamoyl-phosphate:L-aspartate carbamoyltransferase (rxn01018), EC 2.1.3.2
   L-Aspartate + Carbamoylphosphate → Phosphate + 2 H+ + N-Carbamoyl-L-aspartate  (cytosol)

6. (S)-Dihydroorotate:(acceptor) oxidoreductase (rxn01361), EC 1.3.1.14, 1.3.99.11, 1.3.3.2
   NADH + H+ + Orotate → NAD + S-Dihydroorotate  (cytosol)

7. ATP:dTMP phosphotransferase (rxn01513), EC 2.7.4.12, 2.7.4.9
   ATP + dTMP ⇌ ADP + dTDP  (cytosol)

8. Deoxycytidine aminohydrolase (rxn01800), EC 3.5.4.14, 3.5.4.5
   H2O + H+ + Deoxycytidine → NH3 + Deoxyuridine  (cytosol)

9. ATP:deoxyuridine 5'-phosphotransferase (rxn01518), EC 2.7.1.21
   ATP + Deoxyuridine → ADP + dUMP  (cytosol)

10. ATP:dTMP phosphotransferase (rxn01517), EC 2.7.4.4, 2.7.4.9
   ATP + dUMP ⇌ ADP + dUDP  (cytosol)

11. deoxyuridine:orthophosphate 2-deoxy-D-ribosyltransferase (rxn01799), EC 2.4.2.1, 2.4.2.4, 2.4.2.23, 2.4.2.2
   Phosphate + H+ + Deoxyuridine ⇌ Uracil + deoxyribose-1-phosphate  (cytosol)

12. 2',3'-Cyclic UMP 3'-nucleotidohydrolase (rxn02522), EC 3.1.4.16
   H2O + 2',3'-Cyclic UMP → 3'-UMP  (cytosol)

13. Uridine 3'-monophosphate phosphohydrolase (rxn01367), EC 3.1.3.6
   H2O + 3'-UMP → Phosphate + H+ + Uridine  (cytosol)

14. ATP:uridine 5'-phosphotransferase (rxn00709), EC 2.7.1.48
   ATP + Uridine → ADP + UMP  (cytosol)

15. ATP:nucleoside-phosphate phosphotransferase (rxn00119), EC 2.7.4.4, 2.7.4.14, 2.7.4.22, 2.7.4.-
   ATP + UMP ⇌ ADP + UDP  (cytosol)

16. UTP:uridine 5'-phosphotransferase (rxn00712), EC 2.7.1.48
   UTP + Uridine → UDP + UMP  (cytosol)

17. GTP:uridine 5'-phosphotransferase (rxn00713), EC 2.7.1.48
   GTP + Uridine → GDP + UMP  (cytosol)

18. ITP:uridine 5'-phosphotransferase (rxn00715), EC 2.7.1.48
   ITP + Uridine → IDP + UMP  (cytosol)

19. dGTP:uridine 5'-phosphotransferase (rxn01370), EC 2.7.1.48
   dGTP + Uridine → UMP + dGDP  (cytosol)

20. dUTP:uridine 5'-phosphotransferase (rxn01679), EC 2.7.1.48
   Uridine + dUTP → UMP + dUDP  (cytosol)

21. 2',3'-Cyclic CMP 3'-nucleotidohydrolase (rxn02762), EC 3.1.4.16
   H2O + 2',3'-Cyclic CMP → 3'-CMP  (cytosol)

22. Cytidine 3'-phosphate phosphohydrolase (rxn01704), EC 3.1.3.6
   H2O + 3'-CMP → Phosphate + H+ + Cytidine  (cytosol)

23. ATP:cytidine 5'-phosphotransferase (rxn00365), EC 2.7.1.48
   ATP + Cytidine → ADP + CMP  (cytosol)

24. UTP:cytidine 5'-phosphotransferase (rxn00368), EC 2.7.1.48
   UTP + Cytidine → UDP + CMP  (cytosol)

25. GTP:cytidine 5'-phosphotransferase (rxn00369), EC 2.7.1.48
   GTP + Cytidine → GDP + CMP  (cytosol)

26. ITP:cytidine 5'-phosphotransferase (rxn00707), EC 2.7.1.48
   ITP + Cytidine → CMP + IDP  (cytosol)

27. Cytidine aminohydrolase (rxn01368), EC 3.5.4.5
   H2O + H+ + Cytidine → NH3 + Uridine  (cytosol)

28. dGTP:cytidine 5'-phosphotransferase (rxn01510), EC 2.7.1.48
   dGTP + Cytidine → CMP + dGDP  (cytosol)

29. dUTP:cytidine 5'-phosphotransferase (rxn01706), EC 2.7.1.48
   dUTP + Cytidine → CMP + dUDP  (cytosol)

30. Ribonucleotide reductase: UTP (rxn05236), EC 1.17.4.2
   UTP + trdrd → H2O + dUTP + trdox  (cytosol)

31. dUTP nucleotidohydrolase (rxn01519), EC 3.6.1.19, 3.6.1.23
   H2O + dUTP → PPi + dUMP  (cytosol)

32. TRDR (rxn05289), EC 1.6.4.5, 1.8.1.9
   NADP + trdrd → NADPH + H+ + trdox  (cytosol)

33. 2'-Deoxyuridine 5'-diphosphate:oxidized-thioredoxin (rxn06075), EC 1.17.4.1
   UDP + trdrd → H2O + dUDP + trdox  (cytosol)